Butanoate metabolism in an organism or community that the file does not name
Subsystem of A3R04 (sirno/niche_expansion_data), a genome-scale metabolic model of an organism or community that the file does not name. It holds 3 reactions and 4 genes.
The model file names no subsystems; reactions are grouped by the subsystem or pathway that their identifiers have in BiGG, VMH, KEGG or MetaCyc, so a group may be only a fragment of its pathway.

- NAD+ + R Acetoin -> H+ + NADH + Diacetyl in the cytosol. Acetoin dehydrogenase (EC 1.1.1.303), encoded by SEED_fig_6666666_289163_peg_3563.
- NADP+ + R Acetoin -> H+ + NADPH + Diacetyl in the cytosol. Acetoin dehydrogenase, encoded by SEED_fig_6666666_289163_peg_3563.
- CO2 + H2O <-> H+ + Bicarbonate in the cytosol. HCO3 equilibration reaction (EC 4.2.1.1), encoded by SEED_fig_6666666_289163_peg_235 or SEED_fig_6666666_289163_peg_236 or SEED_fig_6666666_289163_peg_237 (can also be spontaneous).

Genes: SEED_fig_6666666_289163_peg_3563, SEED_fig_6666666_289163_peg_235, SEED_fig_6666666_289163_peg_236, SEED_fig_6666666_289163_peg_237